Purine and Pyrimidine Biosynthesis in Klebsiella pneumoniae subsp. pneumoniae MGH 78578
Subsystem of Klebsiella pneumoniae subsp. pneumoniae MGH 78578 (cnapy-org/metabolic-pathway-maps), a genome-scale metabolic model of Klebsiella pneumoniae subsp. pneumoniae MGH 78578. It holds 24 reactions and 22 genes.

reaction | equation | compartment | EC | gene rule | PMID
Phosphoribosylaminoimidazole carboxylase (mutase rxn) | 5-amino-1-(5-phospho-D-ribosyl)imidazole-4-carboxylate <-> 5-phosphoribosyl-5-carboxyaminoimidazole | cytosol | 5.4.99.18 | purE [KPN_00478] | -
Aspartate carbamoyltransferase | L-Aspartate + Carbamoyl phosphate -> N-Carbamoyl-L-aspartate + H+ + Phosphate | cytosol | 2.1.3.2 | pyrB [KPN_04657] and pyrI [KPN_04656] | -
Dihydroorotase | (S)-Dihydroorotate + H2O <-> N-Carbamoyl-L-aspartate + H+ | cytosol | 3.5.2.3 | pyrC [KPN_01074] | -
CTP synthase (glutamine) | ATP + L-Glutamine + H2O + UTP -> ADP + CTP + L-Glutamate + 2 H+ + Phosphate | cytosol | 6.3.4.2 | pyrG [KPN_03124] | -
Dihydoorotic acid dehydrogenase (quinone8) | (S)-Dihydroorotate + Ubiquinone-8 -> Orotate + Ubiquinol-8 | cytosol | - | pyrD [KPN_00974] | -
Orotate phosphoribosyltransferase | Orotidine 5'-phosphate + Diphosphate <-> Orotate + 5-Phospho-alpha-D-ribose 1-diphosphate | cytosol | 2.4.2.10 | pyrE [KPN_03983] | -
Glutamine phosphoribosyldiphosphate amidotransferase | L-Glutamine + H2O + 5-Phospho-alpha-D-ribose 1-diphosphate -> L-Glutamate + Diphosphate + 5-Phospho-beta-D-ribosylamine | cytosol | 2.4.2.14 | purF [KPN_02702] | -
Phosphoribosylglycinamide synthase | ATP + Glycine + 5-Phospho-beta-D-ribosylamine <-> ADP + N1-(5-Phospho-D-ribosyl)glycinamide + H+ + Phosphate | cytosol | 6.3.4.13 | purD [KPN_04387] | -
Phosphoribosylglycinamide formyltransferase | 10-Formyltetrahydrofolate + N1-(5-Phospho-D-ribosyl)glycinamide <-> N2-Formyl-N1-(5-phospho-D-ribosyl)glycinamide + H+ + 5,6,7,8-Tetrahydrofolate | cytosol | 2.1.2.2 | purN [KPN_02825] | -
Phosphoribosylformylglycinamidine synthase | ATP + N2-Formyl-N1-(5-phospho-D-ribosyl)glycinamide + L-Glutamine + H2O -> ADP + 2-(Formamido)-N1-(5-phospho-D-ribosyl)acetamidine + L-Glutamate + H+ + Phosphate | cytosol | 6.3.5.3 | purL [KPN_02882] | -
Phosphoribosylaminoimidazole synthase | ATP + 2-(Formamido)-N1-(5-phospho-D-ribosyl)acetamidine -> ADP + 5-amino-1-(5-phospho-D-ribosyl)imidazole + 2 H+ + Phosphate | cytosol | 6.3.3.1 | purM [KPN_02824] | -
Phosphoribosylaminoimidazole carboxylase | 5-amino-1-(5-phospho-D-ribosyl)imidazole + ATP + Bicarbonate -> 5-phosphoribosyl-5-carboxyaminoimidazole + ADP + H+ + Phosphate | cytosol | 6.3.4.18 | purK [KPN_00477] | -
Phosphoribosylaminoimidazolecarboxamide formyltransferase | 10-Formyltetrahydrofolate + 5-Amino-1-(5-Phospho-D-ribosyl)imidazole-4-carboxamide <-> 5-Formamido-1-(5-phospho-D-ribosyl)imidazole-4-carboxamide + 5,6,7,8-Tetrahydrofolate | cytosol | 2.1.2.3 | purH [KPN_04388] | -
IMP cyclohydrolase | H2O + IMP <-> 5-Formamido-1-(5-phospho-D-ribosyl)imidazole-4-carboxamide | cytosol | 2.1.2.3, 3.5.4.10 | purH [KPN_04388] | -
GAR transformylase-T | ATP + Formate + N1-(5-Phospho-D-ribosyl)glycinamide -> ADP + N2-Formyl-N1-(5-phospho-D-ribosyl)glycinamide + H+ + Phosphate | cytosol | 2.1.2, 2.1.2.- | purT [KPN_02364] | -
Dihydroorotic acid (menaquinone-8) | (S)-Dihydroorotate + Menaquinone 8 -> Menaquinol 8 + Orotate | cytosol | - | pyrD [KPN_00974] | -
Orotidine-5'-phosphate decarboxylase | H+ + Orotidine 5'-phosphate -> CO2 + UMP | cytosol | 4.1.1.23 | pyrF [KPN_01277] | -
Phosphoribosylaminoimidazolesuccinocarboxamide synthase | 5-amino-1-(5-phospho-D-ribosyl)imidazole-4-carboxylate + L-Aspartate + ATP <-> (S)-2-[5-Amino-1-(5-phospho-D-ribosyl)imidazole-4-carboxamido]succinate + ADP + H+ + Phosphate | cytosol | 6.3.2.6 | purC [KPN_02810] | -
Adenylosuccinate lyase | (S)-2-[5-Amino-1-(5-phospho-D-ribosyl)imidazole-4-carboxamido]succinate <-> 5-Amino-1-(5-Phospho-D-ribosyl)imidazole-4-carboxamide + Fumarate | cytosol | 4.3.2.2 | purB [KPN_01139] | -
Adenylsuccinate lyase | N6-(1,2-Dicarboxyethyl)-AMP <-> AMP + Fumarate | cytosol | 4.3.2.2 | purB [KPN_01139] | -
Adenylosuccinate synthase | L-Aspartate + GTP + IMP -> N6-(1,2-Dicarboxyethyl)-AMP + GDP + 2 H+ + Phosphate | cytosol | 6.3.4.4 | purA [KPN_04576] | -
GMP reductase | GMP + 2 H+ + Nicotinamide adenine dinucleotide phosphate - reduced -> IMP + Nicotinamide adenine dinucleotide phosphate + Ammonium | cytosol | 1.7.1.7 | guaC [KPN_00107] | -
IMP dehydrogenase | H2O + IMP + Nicotinamide adenine dinucleotide -> H+ + Nicotinamide adenine dinucleotide - reduced + Xanthosine 5'-phosphate | cytosol | 1.1.1.205 | guaB [KPN_02834] | -
GMP synthase | ATP + L-Glutamine + H2O + Xanthosine 5'-phosphate -> AMP + L-Glutamate + GMP + 2 H+ + Diphosphate | cytosol | 6.3.5.2 | guaA [KPN_02833] | -